A KEGG organism pathway
Organism: Bifidobacterium breve DSM 20213 = JCM 1192 (Prokaryotes > Bacteria > Actinomycetota > Bifidobacterium)
Genes are placed on KEGG's reference pathway by orthology. The organism may not use every step.

[Genes]
BBBR_0429: DNA helicase [K03657; EC 5.6.2.4]
BBBR_0599: putative DNA helicase [K03657; EC 5.6.2.4]
BBBR_0844: ATP-dependent DNA helicase PcrA [K03657; EC 5.6.2.4]
BBBR_1485: exodeoxyribonuclease VII large subunit [K03601; EC 3.1.11.6]
BBBR_1486: exodeoxyribonuclease VII small subunit [K03602; EC 3.1.11.6]
BBBR_0209: single-strand DNA-binding protein [K03111]
BBBR_1299: single-strand DNA-binding protein [K03111]
BBBR_1503: conserved hypothetical protein [K03111]
BBBR_1357: DNA polymerase III alpha subunit [K02337; EC 2.7.7.7]
BBBR_0002: truncated DNA polymerase III beta subunit [K02338; EC 2.7.7.7]
BBBR_0126: DNA polymerase III gamma and tau subunits [K02343; EC 2.7.7.7]
BBBR_1082: DNA polymerase III delta subunit [K02340; EC 2.7.7.7]
BBBR_0156: DNA polymerase III delta' subunit [K02341; EC 2.7.7.7]
BBBR_0582: putative exonuclease [K02342; EC 2.7.7.7]
BBBR_0616: DNA ligase [K01972; EC 6.5.1.2]
BBBR_1136: hypothetical phage protein [K06223; EC 2.1.1.72]

The pathway described above: Mismatch repair - Bifidobacterium breve DSM 20213 = JCM 1192
KEGG pathway bbrd03430
Class: Genetic Information Processing > Replication and repair
